Transport, extracellular in an organism or community that the file does not name
Subsystem of Model Exported from COBRA Toolbox (anvasquezre/cobrapy_pipeline), a genome-scale metabolic model of an organism or community that the file does not name. It holds 10 reactions.
The model file names no subsystems; reactions are grouped by the subsystem or pathway that their identifiers have in BiGG, VMH, KEGG or MetaCyc, so a group may be only a fragment of its pathway.

reaction | equation | compartment | EC | gene rule | PMID
GLCt1: Glucose transport uniport | D-Glucose [periplasm] <-> D-Glucose [cytoplasm] | several | - | - | -
D_LACt2: D lactate transport via proton symport (Peryplasm) | D-Lactate [periplasm] <-> D-Lactate [cytoplasm] | several | - | - | -
ACt2r: Acetate reversible transport via proton symport | Acetate [periplasm] <-> Acetate [cytoplasm] | several | - | - | -
ACALDt: Acetaldehyde reversible transport | Acetaldehyde [periplasm] <-> Acetaldehyde [cytoplasm] | several | - | - | -
ETOHt2r: Ethanol reversible transport via diffusion | Ethanol [periplasm] <-> Ethanol [cytoplasm] | several | - | - | -
PIt2r: Phosphate reversible transport via symport | Phosphate [periplasm] <-> Phosphate [cytoplasm] | several | - | - | -
H2Ot: H2O transport via diffusion | H2O [periplasm] <-> H2O [cytoplasm] | several | - | - | -
CO2t: CO2 transporter via diffusion | CO2 [periplasm] <-> CO2 [cytoplasm] | several | - | - | -
NH4t: Ammonia reversible transport | Ammonium [periplasm] <-> Ammonium [cytoplasm] | several | - | - | -
O2t: O2 transport diffusion | O2 [periplasm] <-> O2 [cytoplasm] | several | - | - | -